1496.5999.PATRIC.KEGGprot.bhi (csbl/cdifficile_diet_interactions): Lipoic acid metabolism
Organism: an organism or community that the file does not name
3 reactions and 4 genes.
The model file names no subsystems; reactions are grouped by the subsystem or pathway that their identifiers have in BiGG, VMH, KEGG or MetaCyc, so a group may be only a fragment of its pathway.
Identifiers like cdf:CD630_07330 are KEGG genes, often of other species, which seem to stand in for this genome's matching genes.

1. ATP:lipoate adenylyltransferase, EC 2.7.7.63
   ATP + (R)-Lipoic acid → PPi + Lipoyl-AMP  (cytosol)
   Genes: cdf:CD630_07330 or cdf:CD630_00460 or cdf:CD630_16540

2. rxn07585, EC 2.7.7.63
   Lipoyl-AMP + Apoprotein ⇌ Protein N6-(lipoyl)lysine + AMP + 2 H+  (cytosol)
   Genes: cdf:CD630_07330 or cdf:CD630_00460 or cdf:CD630_16540

3. octanoyl-[acp]:protein N6-octanoyltransferase, EC 2.3.1.181
   Apoprotein + Octanoyl-ACP ⇌ Protein N6-(octanoyl)lysine + H+ + ACP  (cytosol)
   Genes: bdo:EL88_08185